Dioxin degradation in Actinoplanes sp. (strain ATCC 31044 / CBS 674.73 / SE50/110)
Subsystem of Path2Models BMID000000142393, a genome-scale metabolic model of Actinoplanes sp. (strain ATCC 31044 / CBS 674.73 / SE50/110). It holds 5 reactions and 2 genes.
The model assigns no subsystems; reactions are grouped by the KEGG pathway of their KEGG reaction, so a group may be only a fragment of its pathway. Arrows are two-way because the pipeline did not curate directions.

1. biphenyl,NADH2:oxygen oxidoreductase (2,3-hydroxylating) (MNXR6788_i), EC 1.14.12.18
   H(+) + NADH(2-) + biphenyl + dioxygen <-> (1S,2R)-3-phenylcyclohexa-3,5-diene-1,2-diol + NAD(+)  (intracellular)
   Genes: ACPL_1873

2. biphenyl,NADH:oxygen oxidoreductase (2,3-hydroxylating) (MNXR15995_i), EC 1.14.12.18
   H(+) + biphenyl + dioxygen + NADPH <-> (1S,2R)-3-phenylcyclohexa-3,5-diene-1,2-diol + NADP(+)  (intracellular)
   Genes: ACPL_1873

3. R05262 (MNXR15994_i), EC 1.14.12.18
   H(+) + dioxygen + NADPH + 4-chlorobiphenyl <-> NADP(+) + (1S,2R)-3-(4-chlorophenyl)cyclohexa-3,5-diene-1,2-diol  (intracellular)
   Genes: ACPL_1873

4. biphenyl,NADH:oxygen oxidoreductase (2,3-hydroxylating) (MNXR15993_i), EC 1.14.12.18
   H(+) + NADH(2-) + dioxygen + 4-chlorobiphenyl <-> (1S,2R)-3-(4-chlorophenyl)cyclohexa-3,5-diene-1,2-diol + NAD(+)  (intracellular)
   Genes: ACPL_1873

5. R03966 (MNXR59574_i), EC 5.3.2.-, 5.3.2.6
   (3E)-2-oxohex-3-enedioate <-> (3E)-2-oxohex-3-enedioate  (intracellular)
   Genes: ACPL_4254